Pathway: Novobiocin biosynthesis - Mannheimia varigena USDA-ARS-USMARC-1388
KEGG pathway mve00401
Organism: Mannheimia varigena USDA-ARS-USMARC-1388 (Prokaryotes > Bacteria > other Gammaproteobacteria > Mannheimia)
Derived from the reference map by orthology, which does not show that the pathway is active here.
Only part of this genome's gene assignments is listed here.
Class: Metabolism > Biosynthesis of other secondary metabolites

## Reactions
L-Tyrosine <=> 3-(4-Hydroxyphenyl)pyruvate. L-Tyrosine + 2-Oxoglutarate <=> 3-(4-Hydroxyphenyl)pyruvate + L-Glutamate (R00734, EC 2.6.1.1, 2.6.1.9). Catalysed by aspartate aminotransferase: X875_10700; histidinol-phosphate aminotransferase: X875_18290.
